Cardiolipin Biosynthesis CL(20:3(11Z,14Z,17Z)/20:5(5Z,8Z,11Z,14Z,17Z)/14:0/18:1(9Z)) (SMP0337601)

Organism: Mus musculus
Category: Metabolite Pathway / Metabolic

Summary:
Cardiolipin (CL) is an important component of the inner mitochondrial membrane where it constitutes about 20% of the total lipid composition. It is essential for the optimal function of numerous enzymes that are involved in mitochondrial energy metabolism (Wikipedia). Cardiolipin biosynthesis occurs mainly in the mitochondria, but there also exists an alternative synthesis route for CDP-diacylglycerol that takes place in the endoplasmic reticulum. This second route may supplement this pathway. All membrane-localized enzymes are coloured dark green in the image. First, dihydroxyacetone phosphate (or glycerone phosphate) from glycolysis is used by the cytosolic enzyme glycerol-3-phosphate dehydrogenase [NAD(+)] to synthesize sn-glycerol 3-phosphate. Second, the mitochondrial outer membrane enzyme glycerol-3-phosphate acyltransferase esterifies an acyl-group to the sn-1 position of sn-glycerol 3-phosphate to form 1-acyl-sn-glycerol 3-phosphate (lysophosphatidic acid or LPA). Third, the enzyme 1-acyl-sn-glycerol-3-phosphate acyltransferase converts LPA into phosphatidic acid (PA or 1,2-diacyl-sn-glycerol 3-phosphate) by esterifying an acyl-group to the sn-2 position of the glycerol backbone. PA is then transferred to the inner mitochondrial membrane to continue cardiolipin synthesis. Fourth, magnesium-dependent phosphatidate cytidylyltransferase catalyzes the conversion of PA into CDP-diacylglycerol. Fifth, CDP-diacylglycerol--glycerol-3-phosphate 3-phosphatidyltransferase synthesizes phosphatidylglycerophosphate (PGP). Sixth, phosphatidylglycerophosphatase and protein-tyrosine phosphatase dephosphorylates PGP to form phosphatidylglycerol (PG). Last, cardiolipin synthase catalyzes the synthesis of cardiolipin by transferring a phosphatidyl group from a second CDP-diacylglycerol to PG. It requires a divalent metal cation cofactor.

Reactions among these elements:
1. Dihydroxyacetone phosphate + NADH => Glycerol 3-phosphate + NAD; catalysed by Glycerol-3-phosphate dehydrogenase [NAD(+)], cytoplasmic (Gpd1)

Proteins:
Glycerol-3-phosphate dehydrogenase [NAD(+)], cytoplasmic (Gpd1, P13707); Glycerol-3-phosphate dehydrogenase [NAD(+)], cytoplasmic (Gpd1, Q5DTS5); 1-Acyl-sn-glycerol-3-phosphate acyltransferase epsilon (Agpat5, Q9D1E8); 1-acyl-sn-glycerol-3-phosphate acyltransferase epsilon (Agpat5, Q8CGN6); Phosphatidate cytidylyltransferase 2 (Cds2, Q99L43); Phosphatidate cytidylyltransferase 2 (Cds2, Q6NSU1); CDP-diacylglycerol--glycerol-3-phosphate 3-phosphatidyltransferase, mitochondrial (Pgs1, Q8BHF7); CDP-diacylglycerol--glycerol-3-phosphate 3-phosphatidyltransferase, mitochondrial (Pgs1, Q8R4R7); Phosphatidylglycerophosphatase and protein-tyrosine phosphatase 1 (Ptpmt1, Q66GT5); Phosphatidylglycerophosphatase and protein-tyrosine phosphatase 1 (Ptpmt1, Q9D622); Glycerol-3-phosphate acyltransferase; Cardiolipin synthase

Genes in the diagram:
Gpam, Crls1

Metabolites:
CDP-DG(14:0/18:1(9Z)); Coenzyme A; Cytidine monophosphate; Cytidine triphosphate; Dihydroxyacetone phosphate; Eicosapentaenoyl-CoA; Eicosatrienoyl-CoA; Glycerol 3-phosphate; Hydrogen Ion; NAD; NADH; PG(16:0/16:0); Phosphate; Pyrophosphate; Water

References:
PMID 3027100, PMID 3755721, PMID 3015943, PMID 1721057, PMID 16682971, PMID 16141072